One subsystem of AGORA2 Cutibacterium acnes HL072PA2, a genome-scale metabolic model of Cutibacterium acnes HL072PA2, version 2.01: 17 reactions and 24 genes.

1. Hexosaminidase, EC 3.2.1.52
   N,N-diacetylchitobiose + H2O ⇌ 2 N-acetyl-D-glucosamine  (cytosol)
   Genes: HMPREF9573_RS06530 or WP_002519248.1 or HMPREF9573_RS03460 or HMPREF9573_RS04240

2. CDPglucose 4,6-hydro-lyase, EC 4.2.1.45
   CDPglucose → CDP-4-dehydro-6-deoxy-D-glucose + H2O  (cytosol)
   Genes: WP_002516243.1 or HMPREF9573_RS06525

3. UDPglucosamine 4-epimerase
   UDP-glucosamine ⇌ UDP-galactosamine  (cytosol)
   Genes: HMPREF9573_RS08855

4. UDP-N-Acetylglucosamine Diphosphorylase, EC 2.7.7.23
   N-Acetyl-D-glucosamine 1-phosphate + H+ + UTP → Diphosphate + UDP-N-acetyl-alpha-D-glucosamine(2-)  (cytosol)
   Genes: 765075.3.2169_5_4.peg or 765075.3.62_5_4.peg

5. UDP-N-acetylglucosamine 2-epimerase, EC 5.1.3.14
   UDP-N-acetyl-alpha-D-glucosamine(2-) ⇌ UDP-N-acetyl-D-mannosamine  (cytosol)
   Genes: HMPREF9573_RS09265

6. beta-1,4-N-acetylmannosaminyltransferase, EC 2.4.1.187
   UDP-N-acetyl-D-mannosamine + Undecaprenyl diphospho N-acetyl-glucosamine ⇌ N-Acetyl-beta-D-mannosaminyl-1,4-N-acetyl-D- glucosaminyldiphosphoundecaprenol + H+ + UDP  (cytosol)

7. UDP-N-acetyl-D-glucosamine 2-epimerase (Hydrolysis), EC 3.2.1.183, 5.1.3.14, 5.1.3.7
   H2O + UDP-N-acetyl-alpha-D-glucosamine(2-) ⇌ N-acetyl-D-mannosamine + H+ + UDP  (cytosol)
   Genes: HMPREF9573_RS09265

8. N-acetylneuraminate synthase, EC 2.5.1.56, 4.1.3.19
   N-acetyl-D-mannosamine + H2O + Phosphoenolpyruvate → N-acetylneuraminate + phosphate  (cytosol)
   Genes: WP_002516822.1

9. N-Acetyl-D-Mannosamine Kinase, EC 2.7.1.60
   N-acetyl-D-mannosamine + ATP → N-acetyl-D-mannosamine 6-phosphate(2-) + ADP + H+  (cytosol)
   Genes: HMPREF9573_RS08940

10. N-Acetylneuraminate 9-Phosphate Pyruvate-Lyase (Pyruvate-Phosphorylating), EC 2.5.1.57
   N-acetyl-D-mannosamine 6-phosphate(2-) + H2O + Phosphoenolpyruvate → N-Acetylneuraminate 9-phosphate + phosphate  (cytosol)
   Genes: WP_002516822.1

11. N-acetylmannosamine 6-phosphate epimerase, EC 5.1.3.9
   N-acetyl-D-mannosamine 6-phosphate(2-) ⇌ N-acetyl-D-glucosamine 6-phosphate(2-)  (cytosol)
   Genes: HMPREF9573_RS07270 or HMPREF9573_RS09965 or WP_002516270.1 or WP_002517172.1

12. N-Acetylglucosamine-6-Phosphate Deacetylase, EC 3.5.1.25
   N-acetyl-D-glucosamine 6-phosphate(2-) + H2O → Acetate + D-Glucosamine 6-phosphate  (cytosol)
   Genes: WP_002525193.1 or HMPREF9573_RS10815

13. Glucosamine-6-Phosphate Deaminase, EC 3.5.99.6
   D-Glucosamine 6-phosphate + H2O → D-Fructose 6-phosphate + Ammonium  (cytosol)
   Genes: WP_002513215.1 or HMPREF9573_RS10775

14. Glutamine-Fructose-6-Phosphate Transaminase, EC 2.6.1.16
   D-Fructose 6-phosphate + L-glutamine → D-Glucosamine 6-phosphate + L-glutamate  (cytosol)
   Genes: 765075.3.796.peg

15. N-Acetyl-D-mannosamine 6-phosphate hydrolase
   N-acetyl-D-mannosamine + phosphate ⇌ N-acetyl-D-mannosamine 6-phosphate(2-) + H2O  (cytosol)
   Genes: WP_032497236.1

16. UDP-N-Acetylglucosamine 4-Epimerase, EC 5.1.3.7
   UDP-N-acetyl-alpha-D-glucosamine(2-) ⇌ UDP-N-acetyl-D-galactosamine(2-)  (cytosol)
   Genes: HMPREF9573_RS08855

17. UDP-N-acetylglucosamine 1-carboxyvinyltransferase (EC 2.5.1.7)
   Phosphoenolpyruvate + UDP-N-acetyl-alpha-D-glucosamine(2-) ⇌ phosphate + UDP-N-acetyl-3-O-(1-carboxyvinyl)-D-glucosamine  (cytosol)
   Genes: HMPREF9573_RS02870 or WP_002516796.1

Genes: WP_002516822.1, WP_002525193.1, HMPREF9573_RS10815, HMPREF9573_RS06530, WP_002519248.1, HMPREF9573_RS03460, HMPREF9573_RS04240, HMPREF9573_RS07270, HMPREF9573_RS09965, WP_002516270.1, WP_002517172.1, HMPREF9573_RS08940, WP_032497236.1, WP_002516243.1, HMPREF9573_RS06525, HMPREF9573_RS08855, WP_002513215.1, HMPREF9573_RS10775, 765075.3.796.peg, HMPREF9573_RS09265, HMPREF9573_RS02870, WP_002516796.1, 765075.3.2169_5_4.peg, 765075.3.62_5_4.peg

Subsystem: Aminosugar metabolism